One subsystem of SRR9220722.asm1 (Gibbons-Lab/2021_microbiome_course_data), a genome-scale metabolic model of an organism or community that the file does not name: 3 reactions and 2 genes.
The model file names no subsystems; reactions are grouped by the subsystem or pathway that their identifiers have in BiGG, VMH, KEGG or MetaCyc, so a group may be only a fragment of its pathway.

reaction | equation | compartment | EC | gene rule | PMID
Inorganic diphosphatase | H2O + Diphosphate => 2 Phosphate + H+ | cytosol | - | k141_47_46 | -
Polyphosphate utilization  GDP dependent | 47 GDP + Polyphosphate 50 => 47 GTP + Inorganic triphosphate | cytosol | - | k141_159_7 | -
Polyphosphate kinase  PolyP synthesis | 47 ATP + Inorganic triphosphate <=> 47 ADP + Polyphosphate 50 | cytosol | - | k141_159_7 | -

Genes: k141_47_46, k141_159_7

Subsystem: Inorganic polyphosphates metabolism